One subsystem of AGORA2 Cutibacterium acnes SK137, a genome-scale metabolic model of Cutibacterium acnes SK137, version 2.01: 19 reactions and 23 genes.

- ATP + 5-Phospho-alpha-D-ribose 1-diphosphate => Diphosphate + 1-(5-Phosphoribosyl)-ATP in the cytosol. ATP phosphoribosyltransferase (EC 2.4.2.17), encoded by 553199.9.1449_1.peg.
- H2O + 1-(5-Phosphoribosyl)-ATP => H+ + Diphosphate + 1-(5-Phosphoribosyl)-AMP in the cytosol. phosphoribosyl-ATP pyrophosphatase (EC 3.6.1.31), encoded by 553199.9.1450_4.peg.
- H2O + 1-(5-Phosphoribosyl)-AMP => 1-(5-Phosphoribosyl)-5-[(5-phosphoribosylamino)methylideneamino]imidazole-4-carboxamide in the cytosol. phosphoribosyl-AMP cyclohydrolase (EC 3.5.4.19), encoded by 553199.9.1172_5.peg.
- 1-(5-Phosphoribosyl)-5-[(5-phosphoribosylamino)methylideneamino]imidazole-4-carboxamide <=> 5-[(5-phospho-1-deoxyribulos-1-ylamino)methylideneamino]-1-(5-phosphoribosyl)imidazole-4-carboxamide in the cytosol. 1-(5-phosphoribosyl)-5-[(5-phosphoribosylamino)methylideneamino)imidazole-4-carboxamide isomerase (EC 5.3.1.16), encoded by 553199.9.1202_6.peg.
- L-glutamine + 5-[(5-phospho-1-deoxyribulos-1-ylamino)methylideneamino]-1-(5-phosphoribosyl)imidazole-4-carboxamide => 5-Amino-1-(5-Phospho-D-ribosyl)imidazole-4-carboxamide + D-erythro-1-(Imidazol-4-yl)glycerol 3-phosphate + L-glutamate + H+ in the cytosol. Imidazole-glycerol-3-phosphate synthase (EC 2.4.2.-), encoded by 553199.9.1201_7.peg.
- D-erythro-1-(Imidazol-4-yl)glycerol 3-phosphate => H2O + 3-(Imidazol-4-yl)-2-oxopropyl phosphate in the cytosol. imidazoleglycerol-phosphate dehydratase (EC 4.2.1.19), encoded by 553199.9.1200_8.peg.
- 2-Oxoglutarate + L-Histidinol phosphate <=> L-glutamate + 3-(Imidazol-4-yl)-2-oxopropyl phosphate in the cytosol. Histidinol-phosphate aminotransferase (EC 2.6.1.9), encoded by 553199.9.1199_9.peg.
- H2O + L-Histidinol phosphate => L-Histidinol + phosphate in the cytosol. histidinol-phosphatase (EC 3.1.3.15), encoded by 553199.9.1319_12.peg.
- H2O + L-Histidinol + 2 NAD+ => 3 H+ + L-histidine + 2 NADH in the cytosol. histidinol dehydrogenase (EC 1.1.1.23), encoded by 553199.9.1198_15.peg.
- L-histidine => Ammonium + Urocanate in the cytosol. Histidase (EC 4.3.1.3), encoded by HMPREF0675_RS10800 or WP_002518175.1.
- H2O + Urocanate => 4-Imidazolone-5-propanoate in the cytosol. Urocanase (EC 4.2.1.49), encoded by WP_002519713.1 or HMPREF0675_RS10780.
- 4-Imidazolone-5-propanoate + H2O => N-Formimidoyl-L-glutamate + H+ in the cytosol. Imidazolonepropionase (EC 3.5.2.7), encoded by HMPREF0675_RS10795 or WP_002516336.1.
- N-Formimidoyl-L-glutamate + H2O + H+ => Formamide + L-glutamate in the cytosol. formimidoylglutamase (EC 3.5.3.8), encoded by HMPREF0675_RS08740.
- N-Formimidoyl-L-glutamate + H2O + H+ <=> N-Formyl-L-glutamate + Ammonium in the cytosol. N-Formimino-L-glutamate iminohydrolase (EC 3.5.3.8), encoded by HMPREF0675_RS10790.
- H2O + N-Formyl-L-glutamate => Formate + L-glutamate in the cytosol. Nforglu[c] amidohydrolase irreversible, encoded by HMPREF0675_RS10785.
- H2O + N-Formyl-L-aspartate <=> L-aspartate + Formate in the cytosol. N-Formyl-L-aspartate amidohydrolase, encoded by WP_002515543.1 or HMPREF0675_RS05085.
- L-Histidinol + NAD+ <=> H+ + L-Histidinal + NADH in the cytosol. L-histidinol:NAD+ oxidoreductase, encoded by (HMPREF0675_RS05890 or WP_002520526.1) or (HMPREF0675_RS05890 or WP_002520526.1).
- H2O + L-Histidinal + NAD+ => 2 H+ + L-histidine + NADH in the cytosol. L-histidinal:NAD+ oxidoreductase, encoded by (HMPREF0675_RS05890 or WP_002520526.1) or (HMPREF0675_RS05890 or WP_002520526.1).
- H2O + imidazole-4-acetaldehyde + NAD+ => 2 H+ + imidazol-4-ylacetate + NADH in the cytosol. Imidazole Acetaldeyde Dehydrogenase (EC 1.2.1.3), encoded by WP_002516030.1.

Subsystem: Histidine metabolism